EMBL GEMs Clostridium butyricum KNU L09: Starch and sucrose metabolism
Organism: Clostridium butyricum KNU L09
4 reactions and 5 genes.
The model file names no subsystems; reactions are grouped by the subsystem or pathway that their identifiers have in BiGG, VMH, KEGG or MetaCyc, so a group may be only a fragment of its pathway.

1. Beta-glucoside kinase
   ATP + H2O + Cellobiose => ADP + D-Glucose 6-phosphate + D-Glucose + H+  (cytosol)
   Genes: WP_058146616.1

2. Beta-fructofuranosidase
   H2O + Alpha,alpha'-Trehalose 6-phosphate => D-Fructose + D-Glucose 6-phosphate  (cytosol)
   Genes: WP_053359220.1

3. Maltose 6  phosphate glucosidase, EC 3.2.1.122
   H2O + Maltose 6'-phosphate => D-Glucose 6-phosphate + D-Glucose  (cytosol)
   Genes: WP_053359220.1

4. Alpha glucosidase, EC 3.2.1.20
   H2O + Maltose => 2 D-Glucose  (cytosol)
   Genes: malQ [WP_003410704_1] or WP_058141677.1 or WP_058142038.1